One subsystem of AGORA2 Bacillus atrophaeus C89, a genome-scale metabolic model of Bacillus atrophaeus C89, version 2.01: 5 reactions and 10 genes.

1. Dimethylallyltranstransferase, EC 2.5.1.1
   Dimethylallyl diphosphate + Isopentenyl diphosphate => Geranyl diphosphate + Diphosphate  (cytosol)
   Genes: unknown genes and UY9_RS02775
   Rhea 22411; KEGG R01658; MetaNetX MNXR97512

2. Geranyltranstransferase, EC 2.5.1.10
   Geranyl diphosphate + Isopentenyl diphosphate => Farnesyl diphosphate + Diphosphate  (cytosol)
   Genes: unknown genes and UY9_RS02775) or UY9_RS02775
   Rhea 19364; KEGG R02003; MetaNetX MNXR99634

3. Farnesyltranstransferase, EC 2.5.1.29
   Farnesyl diphosphate + Isopentenyl diphosphate => 2-trans,6-trans,10-trans-geranylgeranyl diphosphate(3-) + Diphosphate  (cytosol)
   Genes: (WP_004429757.1 or UY9_RS03950) or UY9_RS03940 or (WP_003327661.1 or UY9_RS12755)
   MetaNetX MNXR55435

4. Farnesyltranstransferase (Trans, Trans, Cis-Geranylgeranyl Diphosphate-Generating), EC 2.5.1.-
   Farnesyl diphosphate + Isopentenyl diphosphate => Diphosphate + trans,trans,cis-Geranylgeranyl diphosphate  (cytosol)
   Genes: UY9_RS19385
   MetaNetX MNXR99666

5. Squalene epoxidase (nad[c])
   H+ + NADH + O2 + squalene => (S)-2,3-epoxysqualene + H2O + NAD+  (cytosol)
   Genes: WP_004429530.1 or WP_003325790.1 or WP_003325798.1
   MetaNetX MNXR4898

Subsystem: Cholesterol metabolism